Oxidative Phosphorylation in an organism or community that the file does not name
Subsystem of SRR9274822.asm1 (Gibbons-Lab/2021_microbiome_course_data), a genome-scale metabolic model of an organism or community that the file does not name. It holds 13 reactions and 18 genes.
The model file names no subsystems; reactions are grouped by the subsystem or pathway that their identifiers have in BiGG, VMH, KEGG or MetaCyc, so a group may be only a fragment of its pathway.

1. ATP synthase (four protons for one ATP) (periplasm) (ATPS4rpp), EC 3.6.3.14
   ADP [cytosol] + 4 H+ [periplasm] + Phosphate [cytosol] <-> ATP [cytosol] + H2O [cytosol] + 3 H+ [cytosol]
   Genes: (k141_17_13 and k141_17_7 and k141_17_9) or (k141_17_7 and k141_17_8 and k141_17_9) or (k141_17_13 and k141_17_7 and k141_17_8 and k141_17_9)

2. Calcium transport via ABC system (CA2abc), EC 3.6.3.8
   ATP [cytosol] + Calcium [extracellular space] + H2O [cytosol] -> ADP [cytosol] + Calcium [cytosol] + H+ [cytosol] + Phosphate [cytosol]
   Genes: k141_33_122 or k141_50_1

3. Cytochrome oxidase bd (menaquinol-8: 2 protons) (periplasm) (CYTBD2pp)
   2 H+ [cytosol] + Menaquinol 8 [cytosol] + 0.5 O2 [cytosol] -> H2O [cytosol] + 2 H+ [periplasm] + Menaquinone 8 [cytosol]
   Genes: k141_10_34 and k141_19_13

4. NADH dehydrogenase (ubiquinone-8 ) (NADH5)
   H+ + Nicotinamide adenine dinucleotide - reduced + Ubiquinone-8 -> Nicotinamide adenine dinucleotide + Ubiquinol-8  (cytosol)
   Genes: k141_61_24

5. NADPH Quinone Reductase (Ubiquinone-8) (NADPHQR2)
   H+ + Nicotinamide adenine dinucleotide phosphate - reduced + Ubiquinone-8 -> Nicotinamide adenine dinucleotide phosphate + Ubiquinol-8  (cytosol)
   Genes: k141_61_24

6. NAD transhydrogenase (NADTRHD), EC 1.6.1.1, 1.6.1.2, 1.6.1.3
   Nicotinamide adenine dinucleotide + Nicotinamide adenine dinucleotide phosphate - reduced -> Nicotinamide adenine dinucleotide - reduced + Nicotinamide adenine dinucleotide phosphate  (cytosol)
   Genes: k141_30_83 or (k141_30_83 and k141_30_85) or (k141_30_83 and k141_30_84 and k141_30_85)

7. Polyphosphate kinase (PPK)
   ATP + Phosphate -> ADP + Diphosphate  (cytosol)
   Genes: k141_4_14 or k141_61_129

8. Polyphosphate kinase (PPK2)
   ATP + Diphosphate -> ADP + Inorganic triphosphate  (cytosol)
   Genes: k141_4_14 or k141_61_129

9. Succinate dehyrdogenase (SUCD4)
   Flavin adenine dinucleotide reduced + Ubiquinone-8 -> Flavin adenine dinucleotide oxidized + Ubiquinol-8  (cytosol)
   Genes: k141_20_15

10. Succinate dehydrogenase (irreversible) (SUCDi)
   Ubiquinone-8 + Succinate -> Fumarate + Ubiquinol-8  (cytosol)
   Genes: k141_20_15

11. Tetrathionate Dehydrogenase ubiquinone 8  periplasm (TETDHpp3)
   Ubiquinol-8 [cytosol] + Tetrathionate [periplasm] -> 2 H+ [periplasm] + Ubiquinone-8 [cytosol] + 2 Thiosulfate [periplasm]

12. NAD(P) transhydrogenase (periplasm) (THD2pp), EC 1.6.1.1
   2 H+ [periplasm] + Nicotinamide adenine dinucleotide - reduced [cytosol] + Nicotinamide adenine dinucleotide phosphate [cytosol] -> 2 H+ [cytosol] + Nicotinamide adenine dinucleotide [cytosol] + Nicotinamide adenine dinucleotide phosphate - reduced [cytosol]
   Genes: k141_30_83 and k141_30_85

13. Thioredoxin reductase (NADPH) (TRDR), EC 1.6.4.5, 1.8.1.9
   H+ + Nicotinamide adenine dinucleotide phosphate - reduced + Oxidized thioredoxin -> Nicotinamide adenine dinucleotide phosphate + Reduced thioredoxin  (cytosol)
   Genes: k141_59_21 or k141_9_39 or k141_9_6 or (k141_59_21 and k141_9_39)